# De Novo Triacylglycerol Biosynthesis TG(16:1(9Z)/22:5(4Z,7Z,10Z,13Z,16Z)/18:3(9Z,12Z,15Z)) (SMP0021545, PW022420)

Organism: Homo sapiens
Category: Metabolite Pathway / Metabolic

## Summary
A triglyceride (TG, triacylglycerol, TAG, or triacylglyceride) is an ester derived from glycerol and three fatty acids. Triglycerides are the main constituents of body fat in humans and other animals, as well as vegetable fat. They are also present in the blood to enable the bidirectional transference of adipose fat and blood glucose from the liver, and are a major component of human skin oils. (Wikipedia) De novo biosynthesis of triglycerides is also known as the phosphatidic acid pathway, and it is mainly associated with the liver and adipose tissue. All membrane-localized enzymes are coloured dark green in the image. First, dihydroxyacetone phosphate (or glycerone phosphate) from glycolysis is used by the cytosolic enzyme glycerol-3-phosphate dehydrogenase [NAD(+)] to synthesize sn-glycerol 3-phosphate. Second, the mitochondrial outer membrane enzyme glycerol-3-phosphate acyltransferase esterifies an acyl-group to the sn-1 position of sn-glycerol 3-phosphate to form 1-acyl-sn-glycerol 3-phosphate (lysophosphatidic acid or LPA). The next three steps are localized to the endoplasmic reticulum membrane. The enzyme 1-acyl-sn-glycerol-3-phosphate acyltransferase converts LPA into phosphatidic acid (1,2-diacyl-sn-glycerol 3-phosphate) by esterifying an acyl-group to the sn-2 position of the glycerol backbone. Next, magnesium-dependent phosphatidate phosphatase catalyzes the conversion of phosphatidic acid into diacylglycerol. Last, the enzyme diacylglycerol O-acyltransferase synthesizes triacylglycerol from diacylglycerol and a fatty acyl-CoA.

## Proteins
Glycerol-3-phosphate acyltransferase 1, mitochondrial (GPAM, Q9HCL2); Glycerol-3-phosphate dehydrogenase [NAD(+)], cytoplasmic (GPD1, P21695); 1-acyl-sn-glycerol-3-phosphate acyltransferase alpha (AGPAT1, Q99943); Diacylglycerol O-acyltransferase 1 (DGAT1, O75907); Phosphatidate phosphatase LPIN1 (LPIN1, Q14693)

## Metabolites
Coenzyme A; DG(16:1(9Z)/22:5(4Z,7Z,10Z,13Z,16Z)/0:0); Dihydroxyacetone phosphate; Glycerol 3-phosphate; Hydrogen Ion; LPA(16:1(9Z)/0:0); NAD; NADH; Osbondoyl-CoA; PA(16:1(9Z)/22:5(4Z,7Z,10Z,13Z,16Z)); Palmitoleyl-CoA; Phosphate; TG(16:1(9Z)/22:5(4Z,7Z,10Z,13Z,16Z)/18:3(9Z,12Z,15Z)); Water; alpha-Linolenoyl-CoA

## Steps
1. NADH + Dihydroxyacetone phosphate + Hydrogen Ion => NAD + Glycerol 3-phosphate; catalysed by Glycerol-3-phosphate dehydrogenase [NAD(+)], cytoplasmic (GPD1)
2. Palmitoleyl-CoA + Glycerol 3-phosphate => Coenzyme A + LPA(16:1(9Z)/0:0); catalysed by Glycerol-3-phosphate acyltransferase 1, mitochondrial (GPAM)
3. Osbondoyl-CoA + LPA(16:1(9Z)/0:0) => Coenzyme A + PA(16:1(9Z)/22:5(4Z,7Z,10Z,13Z,16Z)); catalysed by 1-acyl-sn-glycerol-3-phosphate acyltransferase alpha (AGPAT1)
4. PA(16:1(9Z)/22:5(4Z,7Z,10Z,13Z,16Z)) + Water => DG(16:1(9Z)/22:5(4Z,7Z,10Z,13Z,16Z)/0:0) + Phosphate; catalysed by Phosphatidate phosphatase LPIN1 (LPIN1)
5. DG(16:1(9Z)/22:5(4Z,7Z,10Z,13Z,16Z)/0:0) + alpha-Linolenoyl-CoA => Coenzyme A + TG(16:1(9Z)/22:5(4Z,7Z,10Z,13Z,16Z)/18:3(9Z,12Z,15Z)); catalysed by Diacylglycerol O-acyltransferase 1 (DGAT1)

## Linked pathways
Glycolysis via Dihydroxyacetone phosphate

## References
PMID 18238778, PMID 21873652, PMID 16214399, PMID 8944226, PMID 24549054, PMID 7772607, PMID 14702039, PMID 17974005